Glycolysis / Gluconeogenesis in Deinococcus gobiensis I-0
Subsystem of KBase model GCF_000252445.1, a genome-scale metabolic model of Deinococcus gobiensis I-0. It holds 19 reactions and 24 genes.
The model file names no subsystems; reactions are grouped by the subsystem or pathway that their identifiers have in BiGG, VMH, KEGG or MetaCyc, so a group may be only a fragment of its pathway.

- ATP + Oxaloacetate => ADP + CO2 + Phosphoenolpyruvate in the cytosol. ATP:oxaloacetate carboxy-lyase (transphosphorylating;phosphoenolpyruvate-forming) (EC 4.1.1.49), encoded by DGO_RS08360.
- ATP + Pyruvate <=> ADP + Phosphoenolpyruvate + H+ in the cytosol. ATP:pyruvate 2-O-phosphotransferase (EC 2.7.1.40), encoded by DGO_RS00020.
- 2-Phospho-D-glycerate <=> H2O + Phosphoenolpyruvate in the cytosol. 2-phospho-D-glycerate hydro-lyase (phosphoenolpyruvate-forming) (EC 4.2.1.11), encoded by DGO_RS00015.
- NAD + Phosphate + Glyceraldehyde3-phosphate <=> NADH + H+ + 1,3-Bisphospho-D-glycerate in the cytosol. D-Glyceraldehyde-3-phosphate:NAD+ oxidoreductase(phosphorylating) (EC 1.2.1.12, 1.2.1.59), encoded by DGO_RS07925.
- ATP + 3-Phosphoglycerate <=> ADP + 1,3-Bisphospho-D-glycerate in the cytosol. ATP:3-phospho-D-glycerate 1-phosphotransferase (EC 2.7.2.3), encoded by DGO_RS07920 and DGO_RS04575.
- H2O + 1,3-Bisphospho-D-glycerate => Phosphate + H+ + 3-Phosphoglycerate in the cytosol. 3-Phospho-D-glyceroyl phosphate phosphohydrolase (EC 3.6.1.7), encoded by DGO_RS06315.
- 2-Phospho-D-glycerate <=> 3-Phosphoglycerate in the cytosol. 2-Phospho-D-glycerate 2,3-phosphomutase (EC 5.4.2.1, 5.4.2.11, 5.4.2.12), encoded by DGO_RS01255.
- NAD + L-Lactate <=> NADH + Pyruvate + H+ in the cytosol. (S)-Lactate:NAD+ oxidoreductase (EC 1.1.1.27), encoded by DGO_RS00045.
- Pyruvate + TPP + H+ => CO2 + 2-Hydroxyethyl-ThPP in the cytosol. pyruvate:thiamin diphosphate acetaldehydetransferase (decarboxylating) (EC 1.2.4.1, 2.2.1.6, 4.1.1.1), encoded by (DGO_RS09745 and DGO_RS09740) or DGO_RS02700.
- Lipoamide + 2-Hydroxyethyl-ThPP <=> TPP + S-Acetyldihydrolipoamide in the cytosol. 2-(alpha-Hydroxyethyl)thiamine diphosphate:lipoamide (EC 1.2.4.1), encoded by DGO_RS02700.
- Acetyl-CoA + Dihydrolipoamide <=> CoA + S-Acetyldihydrolipoamide in the cytosol. acetyl-CoA:enzyme N6-(dihydrolipoyl)lysine S-acetyltransferase (EC 2.3.1.12), encoded by DGO_RS02705.
- Glyceraldehyde3-phosphate <=> Glycerone-phosphate in the cytosol. D-glyceraldehyde-3-phosphate aldose-ketose-isomerase (EC 5.3.1.1), encoded by DGO_RS07915.
- ADPglucose + glycogen(n-1) <=> ADP + Glycogen in the cytosol. glycogen synthase (ADPGlc) (EC 2.4.1.21), encoded by DGO_RS12270.
- NAD + Ethanol <=> NADH + H+ + Acetaldehyde in the cytosol. Ethanol:NAD+ oxidoreductase (EC 1.1.1.1, 1.1.1.71), encoded by DGO_RS05925 and DGO_RS12435 and DGO_RS10750 and DGO_RS17105.
- ATP + CoA + Acetate <=> PPi + AMP + Acetyl-CoA + H+ in the cytosol. Acetate:CoA ligase (AMP-forming) (EC 6.2.1.1), encoded by DGO_RS01305.
- Glucose-1-phosphate <=> D-glucose-6-phosphate in the cytosol. alpha-D-Glucose 1-phosphate 1,6-phosphomutase (EC 5.4.2.2, 5.4.2.5), encoded by DGO_RS13140.
- D-glucose-6-phosphate <=> beta-D-Glucose 6-phosphate in the cytosol. alpha-D-Glucose 6-phosphate ketol-isomerase (EC 5.1.3.15, 5.3.1.9), encoded by DGO_RS10970 and DGO_RS15655.
- beta-D-Glucose 6-phosphate <=> D-fructose-6-phosphate in the cytosol. beta-D-Glucose 6-phosphate ketol-isomerase (EC 5.3.1.9), encoded by DGO_RS10970 and DGO_RS15655.
- D-Glucose <=> beta-D-Glucose in the cytosol. D-glucose 1-epimerase (EC 5.1.3.3), encoded by DGO_RS16470.